One subsystem of panLactobacillus_jensenii (korem-lab/pymgpipe), a genome-scale metabolic model of an organism or community that the file does not name: 17 reactions.

reaction | equation | compartment | EC | gene rule | PMID
ATP:D-allose 6-phosphotransferase | D-Allose + ATP <-> ADP + D-Allose 6-phosphate + H+ | cytosol | - | - | -
ATP:erythritol 4-phosphotransferase | ATP + Erythritol <-> ADP + D-Erythritol 4-phosphate | cytosol | - | - | -
Fucokinase | ATP + L-fucose -> ADP + L-Fucose 1-phosphate + H+ | cytosol | 2.7.1.52 | - | -
Alpha-galactosidase (EC 3.2.1.22) | H2O + mannotriose (beta-1,4) <-> D-Galactose + Melibiose | cytosol | - | - | -
Phosphomannomutase | D-Mannose 1-phosphate <-> D-Mannose 6-phosphate | cytosol | 5.4.2.8 | - | -
Mannose-6-Phosphate Isomerase | D-Mannose 6-phosphate <-> D-Fructose 6-phosphate | cytosol | 5.3.1.8 | - | -
ADP:D-fructose-6-phosphate 1-phosphotransferase | ADP + D-Fructose 6-phosphate <-> AMP + D-Fructose 1,6-bisphosphate + H+ | cytosol | - | - | -
ITP:D-fructose-6-phosphate 1-phosphotransferase | D-Fructose 6-phosphate + ITP(3-) <-> D-Fructose 1,6-bisphosphate + H+ + IDP(3-) | cytosol | - | - | -
D-Fructose-6-phosphate D-erythrose-4-phosphate-lyase | D-Fructose 6-phosphate + phosphate -> Acetyl phosphate + D-Erythrose 4-phosphate + H2O | cytosol | - | - | -
UTP:D-Fructose-6-Phosphate 1-Phosphotransferase | D-Fructose 6-phosphate + UTP -> D-Fructose 1,6-bisphosphate + H+ + UDP | cytosol | - | - | -
Rhamnulose-1-phosphate aldolase | L-Rhamnulose 1-phosphate <-> Dihydroxyacetone phosphate + (S)-lactaldehyde | cytosol | 4.1.2.19 | - | -
D-Fructose 1-Phosphate D-Glyceraldehyde-3-Phosphate-Lyase | D-Fructose 1-phosphate <-> Dihydroxyacetone phosphate + D-Glyceraldehyde | cytosol | 4.1.2.13 | - | -
Triokinase | ATP + D-Glyceraldehyde -> ADP + Glyceraldehyde 3-phosphate + H+ | cytosol | 2.7.1.28 | - | -
xylose isomerase | D-glucose <-> D-Fructose | cytosol | 5.3.1.5 | - | -
Hexokinase (D-Fructose:ATP) | ATP + D-Fructose -> ADP + D-Fructose 6-phosphate + H+ | cytosol | 2.7.1.1, 2.7.1.4 | - | -
Ketohexokinase | ATP + D-Fructose -> ADP + D-Fructose 1-phosphate + H+ | cytosol | 2.7.1.3 | - | -
UTP:D-Tagatose 6-phosphate 1-phosphotransferase | D-Tagatose 6-phosphate + UTP <-> H+ + D-Tagatose 1,6-biphosphate + UDP | cytosol | - | - | -

Subsystem: Fructose and mannose metabolism